One subsystem of SRR9275333.asm1 (Gibbons-Lab/2021_microbiome_course_data), a genome-scale metabolic model of an organism or community that the file does not name: 4 reactions and 2 genes.
The model file names no subsystems; reactions are grouped by the subsystem or pathway that their identifiers have in BiGG, VMH, KEGG or MetaCyc, so a group may be only a fragment of its pathway.

reaction | equation | compartment | EC | gene rule | PMID
Chloramphenicol extrusion via ABC system | ATP [cytosol] + Chloramphenicol [cytosol] + H2O [cytosol] -> ADP [cytosol] + Chloramphenicol [extracellular space] + H+ [cytosol] + Phosphate [cytosol] | several | - | k141_60_80 | -
Formaldehyde extrusion  pp | Formaldehyde [cytosol] + H+ [periplasm] -> Formaldehyde [periplasm] + H+ [cytosol] | several | - | k141_42_63 | -
Indole 3 acetic acid export  periplasm | H+ [periplasm] + Indole 3 acetate [cytosol] -> H+ [cytosol] + Indole 3 acetate [periplasm] | several | - | - | -
Phenylethanol extrusiont via ABC system | ATP [cytosol] + H2O [cytosol] + Phenylethyl alcohol [cytosol] -> ADP [cytosol] + H+ [cytosol] + Phenylethyl alcohol [extracellular space] + Phosphate [cytosol] | several | - | k141_60_80 | -

Genes: k141_60_80, k141_42_63

Subsystem: Transport, solvent extrusion